Energy Metabolism in an organism or community that the file does not name
Subsystem of NT5005 (franciscozorrilla/melanie_screen_GEMs), a genome-scale metabolic model of an organism or community that the file does not name. It holds 10 reactions and 10 genes.
The model file names no subsystems; reactions are grouped by the subsystem or pathway that their identifiers have in BiGG, VMH, KEGG or MetaCyc, so a group may be only a fragment of its pathway.

1. Quinon:iron(III) oxidoreductase (FERIRDe)
   2 Fe3+ [extracellular space] + Ubiquinol [cytosol] => 2 Fe2+ [extracellular space] + 2 H+ [extracellular space] + Ubiquinone [cytosol]

2. Flavodoxin : nadp reductase (FLNDPR2r)
   2 Flavodoxin reduced + H+ + NADH + 2 NADP+ <=> 2 Flavodoxin semi oxidized + NAD+ + 2 NADPH  (cytosol)

3. NADH dehydrogenase (NADHDH)
   3 H+ [cytosol] + NADH [cytosol] + Ubiquinone [cytosol] => NAD+ [cytosol] + 2 H+ [extracellular space] + Ubiquinol [cytosol]
   Genes: NZ_CP022413_2_1734 or NZ_CP022413_2_1735

4. Cytochrome-c oxidase (2 protons translocated) periplasm (CYOO2pp), EC 1.9.3.1
   4 H+ [cytosol] + 0.5 O2 [cytosol] + 2 Ferrocytochrome C [cytosol] => H2O [cytosol] + 2 H+ [periplasm] + 2 Ferricytochrome c [cytosol]

5. Menaquinone cytochrome oxidoreductase (periplasmic) 3 proton translocated / 2e- (CYTMQOR3pp)
   H+ [cytosol] + Menaquinol 8 [cytosol] + 2 Ferricytochrome c [cytosol] => Menaquinone 8 [cytosol] + 3 H+ [periplasm] + 2 Ferrocytochrome C [cytosol]
   Genes: NZ_CP022413_2_1362

6. Hydrogenase (menaquinone8: 2 protons) (HYD2)
   2 H+ [cytosol] + H2 [cytosol] + Menaquinone 8 [cytosol] => Menaquinol 8 [cytosol] + 2 H+ [extracellular space]
   Genes: NZ_CP022413_2_448

7. Ferredoxin NADH linked hydrogenase (HYDFDN)
   3 H+ + NADH + Ferredoxin (reduced form 4:2) => 2 H2 + NAD+ + Ferredoxin (oxidized form 4:2)  (cytosol)
   Genes: (NZ_CP022413_2_1549 and NZ_CP022413_2_1734) or (NZ_CP022413_2_1733 and NZ_CP022413_2_1734) or (NZ_CP022413_2_1734 and NZ_CP022413_2_1735)

8. Ferredoxin NADPH linked hydrogenase (HYDFDN2r)
   2 H2 + NADP+ + Ferredoxin (oxidized form 4:2) <=> 3 H+ + NADPH + Ferredoxin (reduced form 4:2)  (cytosol)
   Genes: (NZ_CP022413_2_1549 and NZ_CP022413_2_1734) or (NZ_CP022413_2_1734 and NZ_CP022413_2_1735)

9. Rubredoxin oxidoreductase (RDXR)
   NADH + 2 Rubredoxin oxidized => H+ + NAD+ + 2 Rubredoxin reduced  (cytosol)
   Genes: (NZ_CP022413_2_34 and NZ_CP022413_2_534) or (NZ_CP022413_2_439 and NZ_CP022413_2_534)

10. Rubredoxin oxygen reductase (ROO)
   4 H+ + O2 + 4 Rubredoxin reduced => 2 H2O + 4 Rubredoxin oxidized  (cytosol)
   Genes: (NZ_CP022413_2_34 and NZ_CP022413_2_797) or (NZ_CP022413_2_439 and NZ_CP022413_2_797)